Cardiolipin Biosynthesis CL(20:4(5Z,8Z,11Z,14Z)/18:1(9Z)/22:5(4Z,7Z,10Z,13Z,16Z)/16:0) (SMP0321384)

Organism: Mus musculus
Category: Metabolite Pathway / Metabolic

Summary:
Cardiolipin (CL) is an important component of the inner mitochondrial membrane where it constitutes about 20% of the total lipid composition. It is essential for the optimal function of numerous enzymes that are involved in mitochondrial energy metabolism (Wikipedia). Cardiolipin biosynthesis occurs mainly in the mitochondria, but there also exists an alternative synthesis route for CDP-diacylglycerol that takes place in the endoplasmic reticulum. This second route may supplement this pathway. All membrane-localized enzymes are coloured dark green in the image. First, dihydroxyacetone phosphate (or glycerone phosphate) from glycolysis is used by the cytosolic enzyme glycerol-3-phosphate dehydrogenase [NAD(+)] to synthesize sn-glycerol 3-phosphate. Second, the mitochondrial outer membrane enzyme glycerol-3-phosphate acyltransferase esterifies an acyl-group to the sn-1 position of sn-glycerol 3-phosphate to form 1-acyl-sn-glycerol 3-phosphate (lysophosphatidic acid or LPA). Third, the enzyme 1-acyl-sn-glycerol-3-phosphate acyltransferase converts LPA into phosphatidic acid (PA or 1,2-diacyl-sn-glycerol 3-phosphate) by esterifying an acyl-group to the sn-2 position of the glycerol backbone. PA is then transferred to the inner mitochondrial membrane to continue cardiolipin synthesis. Fourth, magnesium-dependent phosphatidate cytidylyltransferase catalyzes the conversion of PA into CDP-diacylglycerol. Fifth, CDP-diacylglycerol--glycerol-3-phosphate 3-phosphatidyltransferase synthesizes phosphatidylglycerophosphate (PGP). Sixth, phosphatidylglycerophosphatase and protein-tyrosine phosphatase dephosphorylates PGP to form phosphatidylglycerol (PG). Last, cardiolipin synthase catalyzes the synthesis of cardiolipin by transferring a phosphatidyl group from a second CDP-diacylglycerol to PG. It requires a divalent metal cation cofactor.

Reactions among these elements:
1. Dihydroxyacetone phosphate + NADH => Glycerol 3-phosphate + NAD; catalyst: Glycerol-3-phosphate dehydrogenase [NAD(+)], cytoplasmic (Gpd1)
2. Arachidonyl-CoA + Glycerol 3-phosphate => Coenzyme A + LysoPA(20:4(5Z,8Z,11Z,14Z)/0:0); catalyst: Glycerol-3-phosphate acyltransferase (Gpam)
3. LysoPA(20:4(5Z,8Z,11Z,14Z)/0:0) + Oleoyl-CoA => PA(20:4(5Z,8Z,11Z,14Z)/18:1(9Z)) + Coenzyme A; catalyst: 1-Acyl-sn-glycerol-3-phosphate acyltransferase epsilon (Agpat5)
4. Cytidine triphosphate + PA(20:4(5Z,8Z,11Z,14Z)/18:1(9Z)) => Pyrophosphate + CDP-DG(20:4(5Z,8Z,11Z,14Z)/18:1(9Z)); catalyst: Phosphatidate cytidylyltransferase 2 (Cds2)
5. CDP-DG(20:4(5Z,8Z,11Z,14Z)/18:1(9Z)) + Glycerol 3-phosphate => PGP(20:4(5Z,8Z,11Z,14Z)/18:1(9Z)) + Cytidine monophosphate; catalyst: CDP-diacylglycerol--glycerol-3-phosphate 3-phosphatidyltransferase, mitochondrial (Pgs1)

Proteins:
Glycerol-3-phosphate dehydrogenase [NAD(+)], cytoplasmic (Gpd1, P13707); Glycerol-3-phosphate dehydrogenase [NAD(+)], cytoplasmic (Gpd1, Q5DTS5); 1-Acyl-sn-glycerol-3-phosphate acyltransferase epsilon (Agpat5, Q9D1E8); 1-acyl-sn-glycerol-3-phosphate acyltransferase epsilon (Agpat5, Q8CGN6); Phosphatidate cytidylyltransferase 2 (Cds2, Q99L43); Phosphatidate cytidylyltransferase 2 (Cds2, Q6NSU1); CDP-diacylglycerol--glycerol-3-phosphate 3-phosphatidyltransferase, mitochondrial (Pgs1, Q8BHF7); CDP-diacylglycerol--glycerol-3-phosphate 3-phosphatidyltransferase, mitochondrial (Pgs1, Q8R4R7); Phosphatidylglycerophosphatase and protein-tyrosine phosphatase 1 (Ptpmt1, Q66GT5); Phosphatidylglycerophosphatase and protein-tyrosine phosphatase 1 (Ptpmt1, Q9D622); Glycerol-3-phosphate acyltransferase; Cardiolipin synthase

Genes in the diagram:
Gpam, Crls1

Metabolites:
Arachidonyl-CoA; CDP-DG(20:4(5Z,8Z,11Z,14Z)/18:1(9Z)); CDP-DG(22:5(4Z,7Z,10Z,13Z,16Z)/16:0); Coenzyme A; Cytidine monophosphate; Cytidine triphosphate; Dihydroxyacetone phosphate; Glycerol 3-phosphate; Hydrogen Ion; LysoPA(20:4(5Z,8Z,11Z,14Z)/0:0); NAD; NADH; Oleoyl-CoA; PA(20:4(5Z,8Z,11Z,14Z)/18:1(9Z)); PG(16:0/16:0); PGP(20:4(5Z,8Z,11Z,14Z)/18:1(9Z)); Phosphate; Pyrophosphate; Water

References:
PMID 3027100, PMID 3755721, PMID 3015943, PMID 1721057, PMID 16682971, PMID 16141072